# Phenylalanine, tyrosine and tryptophan biosynthesis - Chlamydia trachomatis C/TW-3
KEGG pathway ctct00400
Organism: Chlamydia trachomatis C/TW-3 (Prokaryotes > Bacteria > Chlamydiota > Chlamydia)
Derived from the reference map by orthology, which does not show that the pathway is active here.
Class: Metabolism > Amino acid metabolism

[Shikimate pathway, phosphoenolpyruvate + erythrose-4P => chorismate (module M00022, complete in this genome)]
(1) Phosphoenolpyruvate + D-Erythrose 4-phosphate => 2-Dehydro-3-deoxy-D-arabino-heptonate 7-phosphate. Phosphoenolpyruvate + D-Erythrose 4-phosphate + H2O <=> 2-Dehydro-3-deoxy-D-arabino-heptonate 7-phosphate + Orthophosphate (R01826, EC 2.5.1.54). Catalysed by 3-deoxy-7-phosphoheptulonate synthase: CTW3_02085.
(2) 2-Dehydro-3-deoxy-D-arabino-heptonate 7-phosphate => 3-Dehydroquinate. 2-Dehydro-3-deoxy-D-arabino-heptonate 7-phosphate <=> 3-Dehydroquinate + Orthophosphate (R03083, EC 4.2.3.4). Catalysed by 3-dehydroquinate synthase: CTW3_02020.
(3) 3-Dehydroquinate <=> 3-Dehydroshikimate. 3-Dehydroquinate <=> 3-Dehydroshikimate + H2O (R03084, EC 4.2.1.10). Catalysed by 3-dehydroquinate dehydratase / shikimate dehydrogenase: CTW3_02025.
(4) 3-Dehydroshikimate <=> Shikimate. Shikimate + NADP+ <=> 3-Dehydroshikimate + NADPH + H+ (R02413, EC 1.1.1.25). Catalysed by 3-dehydroquinate dehydratase / shikimate dehydrogenase: CTW3_02025.
(5) Shikimate => Shikimate 3-phosphate. ATP + Shikimate <=> ADP + Shikimate 3-phosphate (R02412, EC 2.7.1.71). Catalysed by shikimate kinase: CTW3_02010.
(6) Shikimate 3-phosphate <=> 5-O-(1-Carboxyvinyl)-3-phosphoshikimate. Phosphoenolpyruvate + Shikimate 3-phosphate <=> Orthophosphate + 5-O-(1-Carboxyvinyl)-3-phosphoshikimate (R03460, EC 2.5.1.19). Catalysed by 3-phosphoshikimate 1-carboxyvinyltransferase: CTW3_02005.
(7) 5-O-(1-Carboxyvinyl)-3-phosphoshikimate => Chorismate. 5-O-(1-Carboxyvinyl)-3-phosphoshikimate <=> Chorismate + Orthophosphate (R01714, EC 4.2.3.5). Catalysed by chorismate synthase: CTW3_02015.

[Further reactions]
Indoleglycerol phosphate <=> L-Tryptophan. L-Serine + Indoleglycerol phosphate <=> L-Tryptophan + D-Glyceraldehyde 3-phosphate + H2O (R02722, EC 4.2.1.20). Catalysed by tryptophan synthase beta chain: CTW3_00910.
Phenylpyruvate <=> L-Phenylalanine. L-Phenylalanine + 2-Oxoglutarate <=> Phenylpyruvate + L-Glutamate (R00694, EC 2.6.1.1). Catalysed by aspartate aminotransferase: CTW3_03520.
3-(4-Hydroxyphenyl)pyruvate <=> L-Tyrosine. L-Tyrosine + 2-Oxoglutarate <=> 3-(4-Hydroxyphenyl)pyruvate + L-Glutamate (R00734, EC 2.6.1.1). Catalysed by aspartate aminotransferase: CTW3_03520.
Indoleglycerol phosphate <=> Indole. Indoleglycerol phosphate <=> Indole + D-Glyceraldehyde 3-phosphate (R02340, EC 4.2.1.20). Catalysed by tryptophan synthase beta chain: CTW3_00910.
Indole => L-Tryptophan. L-Serine + Indole <=> L-Tryptophan + H2O (R00674, EC 4.2.1.20). Catalysed by tryptophan synthase beta chain: CTW3_00910.

[Modules complete in this genome]
Shikimate pathway, phosphoenolpyruvate + erythrose-4P => chorismate (M00022)
